Biotin metabolism in Acidaminococcus sp. D21
Subsystem of AGORA 1.03 Acidaminococcus sp. D21, a genome-scale metabolic model of Acidaminococcus sp. D21. It holds 6 reactions and 5 genes.

1. 8-amino-7-oxononanoate synthase, EC 2.3.1.47
   L-alanine + H+ + Pimeloyl-CoA ⇌ 8-Amino-7-oxononanoate + CO2 + CoA  (cytosol)
   Genes: 563191.3.peg.556

2. adenosylmethionine-8-amino-7-oxononanoate transaminase, EC 2.6.1.62
   8-Amino-7-oxononanoate + S-Adenosyl-L-methionine ⇌ S-Adenosyl-4-methylthio-2-oxobutanoate + 7,8-Diaminononanoate  (cytosol)
   Genes: 563191.3.peg.1332

3. dethiobiotin synthase, EC 6.3.3.3
   ATP + CO2 + 7,8-Diaminononanoate → ADP + Dethiobiotin + 3 H+ + phosphate  (cytosol)
   Genes: 563191.3.peg.1331

4. Biotin synthase, EC 2.8.1.6
   S-Adenosyl-L-methionine + Dethiobiotin + Sulfur → Biotin + 5-Deoxyadenosine + H+ + L-methionine  (cytosol)
   Genes: 563191.3.peg.1833

5. biotin-[acetyl-CoA-carboxylase] ligase, irreversible
   Biotinyl-5-AMP + Diphosphate → ATP + Biotin + H+  (cytosol)
   Genes: 563191.3.peg.1667

6. biotin-carboxyl-carrier-protein:carbon-dioxide ligase (ADP-forming)
   Holocarboxylase (biotin covalent bound to Lys residue of apoC) + ATP + Bicarbonate → ADP + Carboxybiotin-carboxyl-carrier protein + H+ + phosphate  (cytosol)
   Genes: 563191.3.peg.1667

Genes: 563191.3.peg.1332, 563191.3.peg.556, 563191.3.peg.1667, 563191.3.peg.1833, 563191.3.peg.1331